One subsystem of AGORA2 Enterococcus faecalis SF105, a genome-scale metabolic model of Enterococcus faecalis SF105, version 2.01: 64 reactions and 30 genes.

1. CDP-glycerol polyglycerophosphate glycerophosphotransferase
   N-Acetyl-beta-D-mannosaminyl-1,4-N-acetyl-D- glucosaminyldiphosphoundecaprenol + 45 CDPglycerol <=> 45 CMP + 45 H+ + Prenol-45n teichoic acid  (cytosol)
   Genes: UM9_RS12730 and UM9_RS18045

2. D-alanine-polyphosphoribitol ligase
   45 D-alanine + 45 ATP + Prenol-45n teichoic acid => 45 AMP + 45 H2O + 45 Diphosphate + Prenol-45n teichoic acid-alanine substituted  (cytosol)
   Genes: UM9_RS19385 and UM9_RS19390 and UM9_RS19395 and UM9_RS19380

3. Teichoic acid D-alanine substituted export
   Peptidoglycan polymer (n-1 subunits) + Prenol-45n teichoic acid-alanine substituted <=> glycerol teichoic acid (n=45), linked, D-ala substituted + Undecaprenyl phosphate  (cytosol)
   Genes: (UM9_RS18010 or UM9_RS16870) and (UM9_RS16865 or UM9_RS18015)

4. UDP-N-acetylglucosamine:undecaprenylphosphate N-acetylglucosamine -1-phosphate transferase, EC 2.7.8.33
   UDP-N-acetyl-alpha-D-glucosamine(2-) + Undecaprenyl phosphate => UMP + Undecaprenyl diphospho N-acetyl-glucosamine  (cytosol)
   Genes: UM9_RS16925

5. Minor teichoic acid synthesis (n=30)
   H2O + 30 UDP-N-acetyl-D-galactosamine(2-) + 30 UDPglucose <=> minor teichoic acid (acetylgalactosamine glucose phosphate, n=30) + 30 UDP + 30 UMP  (cytosol)

6. phospho-N-acetylmuramoyl-pentapeptide-transferase (gamma-glutamate), EC 2.7.8.13
   UDP-N-acetylmuramoyl-L-alanyl-gamma-D-glutamyl-L-lysyl-D-alanyl-D-alanine + Undecaprenyl phosphate => Undecaprenyl-diphospho-N-acetylmuramoyl-L-alanyl-gamma-D-glutamyl-L-lysyl-D-alanyl-D-alanine + UMP  (cytosol)
   Genes: UM9_RS11615

7. UDP-N-acetylglucosamine-N-acetylmuramyl-(pentapeptide)pyrophosphoryl-undecaprenol N-acetylglucosamine transferase, EC 2.4.1.227
   Undecaprenyl-diphospho-N-acetylmuramoyl-L-alanyl-gamma-D-glutamyl-L-lysyl-D-alanyl-D-alanine + UDP-N-acetyl-alpha-D-glucosamine(2-) => H+ + Undecaprenyl-diphospho-N-acetylmuramoyl-(N-acetylglucosamine)-L-alanyl-gamma-D-glutamyl-L-lysyl-D-alanyl-D-alanine + UDP  (cytosol)
   Genes: UM9_RS11625

8. glutamine synthetase (uaaGgla), EC 6.3.1.2
   ATP + Ammonium + Undecaprenyl-diphospho-N-acetylmuramoyl-(N-acetylglucosamine)-L-alanyl-gamma-D-glutamyl-L-lysyl-D-alanyl-D-alanine => ADP + H+ + phosphate + Undecaprenyl-diphospho-N-acetylmuramoyl-(N-acetylglucosamine)-L-alanyl-D-isoglutaminyl-L-lysyl-D-alanyl-D-alanine  (cytosol)
   Genes: UM9_RS16745

9. phospho-N-acetylmuramoyl-pentapeptide-transferase (meso-2,6-diaminopimelate), EC 2.7.8.13
   Undecaprenyl phosphate + UDP-N-acetylmuramoyl-L-alanyl-D-glutamyl-meso-2,6-diaminopimeloyl-D-alanyl-D-alanine => Undecaprenyl-diphospho-N-acetylmuramoyl-L-alanyl-D-glutamyl-meso-2,6-diaminopimeloyl-D-alanyl-D-alanine + UMP  (cytosol)
   Genes: UM9_RS11615

10. UDP-N-acetylglucosamine-N-acetylmuramyl-(pentapeptide)pyrophosphoryl-undecaprenol N-acetylglucosamine transferase, EC 2.4.1.227
   UDP-N-acetyl-alpha-D-glucosamine(2-) + Undecaprenyl-diphospho-N-acetylmuramoyl-L-alanyl-D-glutamyl-meso-2,6-diaminopimeloyl-D-alanyl-D-alanine => H+ + Undecaprenyl-diphospho-N-acetylmuramoyl-(N-acetylglucosamine)-L-ala-D-glu-meso-2,6-diaminopimeloyl-D-ala-D-ala + UDP  (cytosol)
   Genes: UM9_RS11625

11. glutamine synthetase (uaagmda), EC 6.3.1.2
   ATP + Ammonium + Undecaprenyl-diphospho-N-acetylmuramoyl-(N-acetylglucosamine)-L-ala-D-glu-meso-2,6-diaminopimeloyl-D-ala-D-ala => ADP + H+ + phosphate + Undecaprenyl-diphospho-N-acetylmuramoyl-(N-acetylglucosamine)-L-alanyl-D-glutaminyl-meso-2,6-diaminopimeloyl-D-alanyl-D-alanine  (cytosol)
   Genes: UM9_RS16745

12. Peptidoglycan subunit synthesis
   Peptidoglycan polymer (n-1 subunits) + H+ + Undecaprenyl-diphospho-N-acetylmuramoyl-(N-acetylglucosamine)-L-ala-D-glu-meso-2,6-diaminopimeloyl-D-ala-D-ala => Peptidoglycan polymer (n subunits) + CO2 + Undecaprenyl diphosphate  (cytosol)
   Genes: UM9_RS09870 or UM9_RS12470 or UM9_RS15115

13. undecaprenyl-diphosphatase, EC 3.6.1.27
   H2O + Undecaprenyl diphosphate => H+ + phosphate + Undecaprenyl phosphate  (cytosol)
   Genes: UM9_RS17780

14. Teichoic acid glucose substituted export
   Peptidoglycan polymer (n-1 subunits) + Prenol-45n teichoic acid-glucose substituted <=> glycerol teichoic acid (n=45), linked, glucose substituted + Undecaprenyl phosphate  (cytosol)
   Genes: (UM9_RS16870 or UM9_RS18010) and (UM9_RS18015 or UM9_RS16865)

15. Teichoic acid unsubstituted export
   Peptidoglycan polymer (n-1 subunits) + Prenol-45n teichoic acid <=> glycerol teichoic acid (n=45), linked, unsubstituted + Undecaprenyl phosphate  (cytosol)
   Genes: (UM9_RS16865 or UM9_RS18015) and (UM9_RS16870 or UM9_RS18010)

16. Polyglycerol-phosphate alpha-glucosyltransferase
   Prenol-45n teichoic acid + 45 UDPglucose <=> 45 H+ + Prenol-45n teichoic acid-glucose substituted + 45 UDP  (cytosol)

17. Ethanolamine ammonia-lyase, EC 4.3.1.7
   Ethanolamine => Acetaldehyde + Ammonium  (cytosol)
   Genes: UM9_RS14585 or UM9_RS14580

18. glucosamine-1-phosphate N-acetyltransferase, EC 2.3.1.157
   Acetyl-CoA + D-Glucosamine 1-phosphate => N-Acetyl-D-glucosamine 1-phosphate + CoA + H+  (cytosol)
   Genes: 1158658.3.105_5_4.peg

19. glutamine synthetase (uaaAgld), EC 6.3.1.2
   ATP + Ammonium + Undecaprenyl-diphospho-N-acetylmuramoyl-(N-acetylglucosamine)-L-alanyl-D-glutamyl-L-lysyl-D-alanyl-D-alanine => ADP + H+ + phosphate + Undecaprenyl-diphospho-N-acetylmuramoyl-(N-acetylglucosamine)-L-alanyl-D-glutaminyl-L-lysyl-D-alanyl-D-alanine  (cytosol)
   Genes: UM9_RS16745

20. Hexadecanoyl(palmitoyl)-glycerol-3-phosphate O-acyltransferase
   Glycerol 3-phosphate + fa6coa,Iso-C16:0 CoA Isohexadecanoyl-CoA <=> 1-hexadecanoyl-sn-glycerol 3-phosphate + CoA  (cytosol)
   Genes: unknown gene and UM9_RS08360

21. isoheptadecanoyl-UDP-glucosyltransferase (monoglucosyl)
   1,2-Diisoheptadecanoyl-sn-glycerol + UDPglucose <=> H+ + Monoglucosyl-1,2 diisoheptadecanoylglycerol + UDP  (cytosol)

22. isoheptadecanoyl-UDP-glucosyltransferase (diglucosyl)
   Monoglucosyl-1,2 diisoheptadecanoylglycerol + UDPglucose <=> Diglucosyl-1,2 diisoheptadecanoylglycerol + H+ + UDP  (cytosol)

23. isoheptadecanoyl-lipoteichoic acid synthesis (n=24), linked, unsubstituted, EC 2.7.8.12
   24 CDPglycerol + Diglucosyl-1,2 diisoheptadecanoylglycerol <=> 24 CMP + 24 H+ + Isoheptadecanoyllipoteichoic acid (n=24), linked, unsubstituted  (cytosol)
   Genes: UM9_RS18045

24. Isoheptadecanoyl-lipoteichoic acid synthesis n=24 linked glucose substituted
   Isoheptadecanoyllipoteichoic acid (n=24), linked, unsubstituted + 24 UDPglucose <=> 24 H+ + Isoheptadecanoyllipoteichoic acid (n=24), linked, glucose substituted + 24 UDP  (cytosol)

25. Isoheptadecanoyl-lipoteichoic acid synthesis n=24 unlinked D-alanine substituted
   24 D-alanine + 24 ATP + Isoheptadecanoyllipoteichoic acid (n=24), linked, unsubstituted => 24 AMP + 24 H2O + Isoheptadecanoyllipoteichoic acid (n=24), linked, D-alanine substituted + 24 Diphosphate  (cytosol)
   Genes: UM9_RS19380

26. isoheptadecanoyl-lipoteichoic acid synthesis (n=24), linked, N-acetylglucosamine substituted, EC 2.7.8.-
   Isoheptadecanoyllipoteichoic acid (n=24), linked, unsubstituted + 24 UDP-N-acetyl-alpha-D-glucosamine(2-) <=> 24 H+ + Isoheptadecanoyllipoteichoic acid (n=24), linked, N-acetyl-D-glucosamine + 24 UDP  (cytosol)
   Genes: UM9_RS16925

27. phosphoglucosamine mutase, EC 5.4.2.10
   D-Glucosamine 1-phosphate <=> D-Glucosamine 6-phosphate  (cytosol)
   Genes: 1158658.3.1071_3.peg or 1158658.3.2427_3.peg or 1158658.3.2624_3.peg

28. Stearoyl-glycerol-3-phosphate O-acyltransferase
   Glycerol 3-phosphate + Stearoyl-CoA (n-C18:0CoA) => 1-octadecanoyl-sn-glycerol 3-phosphate + CoA  (cytosol)
   Genes: UM9_RS08360 and unknown gene

29. Stearoyl-UDP-glucosyltransferase monoglucosyl
   1,2-Diacyl-sn-glycerol (dioctadecanoyl, n-C18:0) + UDPglucose => H+ + Monoglucosyl-1,2 distearoylglycerol + UDP  (cytosol)

30. Stearoyl-UDP-glucosyltransferase diglucosyl
   Monoglucosyl-1,2 distearoylglycerol + UDPglucose => Diglucosyl-1,2 distearoylglycerol + H+ + UDP  (cytosol)

31. stearoyl-lipoteichoic acid synthesis (n=24), linked, unsubstituted, EC 2.7.8.12
   24 CDPglycerol + Diglucosyl-1,2 distearoylglycerol <=> 24 CMP + 24 H+ + Stearoyllipoteichoic acid (n=24), linked, unsubstituted  (cytosol)
   Genes: UM9_RS18045

32. Stearoyl-lipoteichoic acsd synthesis n=24 linked glucose substituted
   Stearoyllipoteichoic acid (n=24), linked, unsubstituted + 24 UDPglucose <=> 24 H+ + Stearoyllipoteichoic acid (n=24), linked, glucose substituted + 24 UDP  (cytosol)

33. Stearoyl-lipoteichoic acid synthesis n=24 unlinked D-alanine substituted
   24 D-alanine + 24 ATP + Stearoyllipoteichoic acid (n=24), linked, unsubstituted => 24 AMP + 24 H2O + 24 Diphosphate + Stearoyllipoteichoic acid (n=24), linked, D-alanine substituted  (cytosol)
   Genes: UM9_RS19380

34. stearoyl-lipoteichoic acid synthesis (n=24), linked, N-acetylglucosamine substituted, EC 2.7.8.-
   Stearoyllipoteichoic acid (n=24), linked, unsubstituted + 24 UDP-N-acetyl-alpha-D-glucosamine(2-) <=> 24 H+ + Stearoyllipoteichoic acid (n=24), linked, N-acetyl-D-glucosamine + 24 UDP  (cytosol)
   Genes: UM9_RS16925

35. Tetradecanoyl-CoA(myristoyl)-glycerol-3-phosphate O-acyltransferase
   Glycerol 3-phosphate + Tetradecanoyl-CoA (n-C14:0CoA) <=> 1-tetradecanoyl-sn-glycerol 3-phosphate + CoA  (cytosol)
   Genes: UM9_RS08360 and unknown gene

36. DTDP-4-Dehydrorhamnose 3, 5-Epimerase, EC 5.1.3.13
   dTDP-4-dehydro-6-deoxy-alpha-D-glucose(2-) => dTDP-4-dehydro-6-deoxy-L-mannose(2-)  (cytosol)
   Genes: UM9_RS16900

37. myristoyl-lipoteichoic acid synthesis (n=24), linked, unsubstituted, EC 2.7.8.12
   24 CDPglycerol + Diglucosyl-1,2 dimyristoylglycerol <=> 24 CMP + 24 H+ + Myristoyllipoteichoic acid (n=24), linked, unsubstituted  (cytosol)
   Genes: UM9_RS18045

38. Myristoyl-lipoteichoic acid synthesis n=24 unlinked D-alanine substituted
   24 D-alanine + 24 ATP + Myristoyllipoteichoic acid (n=24), linked, unsubstituted => 24 AMP + 24 H2O + Myristoyllipoteichoic acid (n=24), linked, D-alanine substituted + 24 Diphosphate  (cytosol)
   Genes: UM9_RS19380

39. myristoyl-lipoteichoic acid synthesis (n=24), linked, N-acetylglucosamine substituted, EC 2.7.8.-
   Myristoyllipoteichoic acid (n=24), linked, unsubstituted + 24 UDP-N-acetyl-alpha-D-glucosamine(2-) <=> 24 H+ + Myristoyllipoteichoic acid (n=24), linked, N-acetyl-D-glucosamine + 24 UDP  (cytosol)
   Genes: UM9_RS16925

40. palmitoyl-lipoteichoic acid synthesis (n=24), linked, unsubstituted, EC 2.7.8.12
   24 CDPglycerol + Diglucosyl-1,2 dipalmitoylglycerol <=> 24 CMP + 24 H+ + Palmitoyllipoteichoic acid (n=24), linked, unsubstituted  (cytosol)
   Genes: UM9_RS18045

41. Palmitoyl-lipoteichoic acid synthesis n=24 unlinked D-alanine substituted
   24 D-alanine + 24 ATP + Palmitoyllipoteichoic acid (n=24), linked, unsubstituted => 24 AMP + 24 H2O + Palmitoyllipoteichoic acid (n=24), linked, D-alanine substituted + 24 Diphosphate  (cytosol)
   Genes: UM9_RS19380

42. palmitoyl-lipoteichoic acid synthesis (n=24), linked, N-acetylglucosamine substituted, EC 2.7.8.-
   Palmitoyllipoteichoic acid (n=24), linked, unsubstituted + 24 UDP-N-acetyl-alpha-D-glucosamine(2-) <=> 24 H+ + Palmitoyllipoteichoic acid (n=24), linked, N-acetyl-D-glucosamine + 24 UDP  (cytosol)
   Genes: UM9_RS16925

43. anteisopentadecanoyl-lipoteichoic acid synthesis (n=24), linked, unsubstituted, EC 2.7.8.12
   24 CDPglycerol + Diglucosyl-1,2 dianteisopentadecanoylglycerol <=> Anteisopentadecanoyllipoteichoic acid (n=24), linked, unsubstituted + 24 CMP + 24 H+  (cytosol)
   Genes: UM9_RS18045

44. Anteisopentadecanoyl-lipoteichoic acid synthesis n=24 unlinked D-alanine substituted
   Anteisopentadecanoyllipoteichoic acid (n=24), linked, unsubstituted + 24 D-alanine + 24 ATP => Anteisopentadecanoyllipoteichoic acid (n=24), linked, D-alanine substituted + 24 AMP + 24 H2O + 24 Diphosphate  (cytosol)
   Genes: UM9_RS19380

45. anteisopentadecanoyl-lipoteichoic acid synthesis (n=24), linked, N-acetylglucosamine substituted, EC 2.7.8.-
   Anteisopentadecanoyllipoteichoic acid (n=24), linked, unsubstituted + 24 UDP-N-acetyl-alpha-D-glucosamine(2-) <=> Anteisopentadecanoyllipoteichoic acid (n=24), linked, N-acetyl-D-glucosamine + 24 H+ + 24 UDP  (cytosol)
   Genes: UM9_RS16925

46. anteisoheptadecanoyl-lipoteichoic acid synthesis (n=24), linked, unsubstituted, EC 2.7.8.12
   24 CDPglycerol + Diglucosyl-1,2 dianteisoheptadecanoylglycerol <=> Anteisoheptadecanoyllipoteichoic acid (n=24), linked, unsubstituted + 24 CMP + 24 H+  (cytosol)
   Genes: UM9_RS18045

47. Anteisoheptadecanoyl-lipoteichoic acid synthesis n=24 linked glucose substituted
   Anteisoheptadecanoyllipoteichoic acid (n=24), linked, unsubstituted + 24 UDPglucose <=> Anteisoheptadecanoyllipoteichoic acid (n=24), linked, glucose substituted + 24 H+ + 24 UDP  (cytosol)

48. Anteisoheptadecanoyl-lipoteichoic acid synthesis n=24 unlinked D-alanine substituted
   Anteisoheptadecanoyllipoteichoic acid (n=24), linked, unsubstituted + 24 D-alanine + 24 ATP => Anteisoheptadecanoyllipoteichoic acid (n=24), linked, D-alanine substituted + 24 AMP + 24 H2O + 24 Diphosphate  (cytosol)
   Genes: UM9_RS19380

49. anteisoheptadecanoyl-lipoteichoic acid synthesis (n=24), linked, N-acetylglucosamine substituted, EC 2.7.8.-
   Anteisoheptadecanoyllipoteichoic acid (n=24), linked, unsubstituted + 24 UDP-N-acetyl-alpha-D-glucosamine(2-) <=> Anteisoheptadecanoyllipoteichoic acid (n=24), linked, N-acetyl-D-glucosamine + 24 H+ + 24 UDP  (cytosol)
   Genes: UM9_RS16925

50. isotetradecanoyl-lipoteichoic acid synthesis (n=24), linked, unsubstituted, EC 2.7.8.12
   24 CDPglycerol + Diglucosyl-1,2 diisotetradecanoylglycerol <=> 24 CMP + 24 H+ + Isotetradecanoyllipoteichoic acid (n=24), linked, unsubstituted  (cytosol)
   Genes: UM9_RS18045

51. Isotetradecanoyl-lipoteichoic acid synthesis n=24 unlinked D-alanine substituted
   24 D-alanine + 24 ATP + Isotetradecanoyllipoteichoic acid (n=24), linked, unsubstituted => 24 AMP + 24 H2O + Isotetradecanoyllipoteichoic acid (n=24), linked, D-alanine substituted + 24 Diphosphate  (cytosol)
   Genes: UM9_RS19380

52. isotetradecanoyl-lipoteichoic acid synthesis (n=24), linked, N-acetylglucosamine substituted, EC 2.7.8.-
   Isotetradecanoyllipoteichoic acid (n=24), linked, unsubstituted + 24 UDP-N-acetyl-alpha-D-glucosamine(2-) <=> 24 H+ + Isotetradecanoyllipoteichoic acid (n=24), linked, N-acetyl-D-glucosamine + 24 UDP  (cytosol)
   Genes: UM9_RS16925

53. isopentadecanoyl-lipoteichoic acid synthesis (n=24), linked, unsubstituted, EC 2.7.8.12
   24 CDPglycerol + Diglucosyl-1,2 diisopentadecanoylglycerol <=> 24 CMP + 24 H+ + Isopentadecanoyllipoteichoic acid (n=24), linked, unsubstituted  (cytosol)
   Genes: UM9_RS18045

54. Isopentadecanoyl-lipoteichoic acid synthesis n=24 unlinked D-alanine substituted
   24 D-alanine + 24 ATP + Isopentadecanoyllipoteichoic acid (n=24), linked, unsubstituted => 24 AMP + 24 H2O + Isopentadecanoyllipoteichoic acid (n=24), linked, D-alanine substituted + 24 Diphosphate  (cytosol)
   Genes: UM9_RS19380

55. isopentadecanoyl-lipoteichoic acid synthesis (n=24), linked, N-acetylglucosamine substituted, EC 2.7.8.-
   Isopentadecanoyllipoteichoic acid (n=24), linked, unsubstituted + 24 UDP-N-acetyl-alpha-D-glucosamine(2-) <=> 24 H+ + Isopentadecanoyllipoteichoic acid (n=24), linked, N-acetyl-D-glucosamine + 24 UDP  (cytosol)
   Genes: UM9_RS16925

56. isohexadecanoyl-lipoteichoic acid synthesis (n=24), linked, unsubstituted, EC 2.7.8.12
   24 CDPglycerol + Diglucosyl-1,2 diisohexadecanoylglycerol <=> 24 CMP + 24 H+ + Isohexadecanoyllipoteichoic acid (n=24), linked, unsubstituted  (cytosol)
   Genes: UM9_RS18045

57. Isohexadecanoyl-lipoteichoic acid synthesis n=24 unlinked D-alanine substituted
   24 D-alanine + 24 ATP + Isohexadecanoyllipoteichoic acid (n=24), linked, unsubstituted => 24 AMP + 24 H2O + Isohexadecanoyllipoteichoic acid (n=24), linked, D-alanine substituted + 24 Diphosphate  (cytosol)
   Genes: UM9_RS19380

58. isohexadecanoyl-lipoteichoic acid synthesis (n=24), linked, N-acetylglucosamine substituted, EC 2.7.8.-
   Isohexadecanoyllipoteichoic acid (n=24), linked, unsubstituted + 24 UDP-N-acetyl-alpha-D-glucosamine(2-) <=> 24 H+ + Isohexadecanoyllipoteichoic acid (n=24), linked, N-acetyl-D-glucosamine + 24 UDP  (cytosol)
   Genes: UM9_RS16925

59. UDP-N-acetylenolpyruvoylglucosamine reductase, EC 1.1.1.158
   H+ + NADPH + UDP-N-acetyl-3-O-(1-carboxyvinyl)-D-glucosamine => NADP+ + UDP-N-acetylmuramate  (cytosol)
   Genes: UM9_RS19320

60. UDP-N-acetylmuramoyl-L-alanine synthetase, EC 6.3.2.8
   L-alanine + ATP + UDP-N-acetylmuramate => ADP + H+ + phosphate + UDP-N-acetylmuramoyl-L-alanine  (cytosol)
   Genes: UM9_RS15825

61. UDP-N-acetylmuramoyl-L-alanyl-D-glutamate synthetase, EC 6.3.2.9
   ATP + D-Glutamate + UDP-N-acetylmuramoyl-L-alanine => ADP + H+ + phosphate + UDP-N-acetylmuramoyl-L-alanyl-D-glutamate  (cytosol)
   Genes: UM9_RS11620

62. UDP-N-acetylmuramoyl-L-alanyl-D-glutamyl-meso-2,6-diaminopimelate synthetase, EC 6.3.2.13
   meso-2,6-Diaminoheptanedioate + ATP + UDP-N-acetylmuramoyl-L-alanyl-D-glutamate => ADP + H+ + phosphate + UDP-N-acetylmuramoyl-L-alanyl-D-gamma-glutamyl-meso-2,6-diaminopimelate  (cytosol)

63. UDP-N-acetylmuramoyl-L-alanyl-D-glutamyl-meso-2,6-diaminopimeloyl-D-alanyl-D-alanine synthetase, EC 6.3.2.15
   D-Alanyl-D-alanine + ATP + UDP-N-acetylmuramoyl-L-alanyl-D-gamma-glutamyl-meso-2,6-diaminopimelate => ADP + H+ + phosphate + UDP-N-acetylmuramoyl-L-alanyl-D-glutamyl-meso-2,6-diaminopimeloyl-D-alanyl-D-alanine  (cytosol)

64. Undecaprenyl diphosphate synthase, EC 2.5.1.31
   Farnesyl diphosphate + 8 Isopentenyl diphosphate => 8 Diphosphate + Undecaprenyl diphosphate  (cytosol)
   Genes: UM9_RS18055

Subsystem: Cell wall biosynthesis